One subsystem of Path2Models BMID000000141905, a genome-scale metabolic model of Halorhodospira halophila (strain DSM 244 / SL1): 2 reactions and 1 gene.
The model assigns no subsystems; reactions are grouped by the KEGG pathway of their KEGG reaction, so a group may be only a fragment of its pathway. Arrows are two-way because the pipeline did not curate directions.

1. 4-Oxalocrotonate carboxy-lyase, EC 4.1.1.77
   H(+) + (3E)-2-oxohex-3-enedioate ⇌ CO(2) + 2-Hydroxy-2,4-pentadienoate  (intracellular)

2. acetaldehyde:NAD+ oxidoreductase (CoA-acetylating), EC 1.2.1.10
   H(+) + NADH(2-) + acetyl-CoA(4-) ⇌ CoA + acetaldehyde + NAD(+)  (intracellular)
   Genes: MetaCyc_GI3I_2025_MONOMER

Subsystem: Dioxin degradation